Lysine metabolism in Acinetobacter baumannii Naval 2
Subsystem of AGORA2 Acinetobacter baumannii Naval 2, a genome-scale metabolic model of Acinetobacter baumannii Naval 2, version 2.01. It holds 10 reactions and 16 genes.

- L-Aspartate 4-semialdehyde + Pyruvate ⇌ 4-hydroxy-tetrahydrodipicolinate + H2O + H+ in the cytosol. 4-hydroxy-tetrahydrodipicolinate synthase, encoded by 903922.3.1315.peg or 903922.3.1990.peg or 903922.3.3489.peg.
- 4-hydroxy-tetrahydrodipicolinate + H+ + NADH ⇌ H2O + NAD+ + 2,3,4,5-Tetrahydrodipicolinate in the cytosol. 4-hydroxy-tetrahydrodipicolinate reductase, encoded by 903922.3.1292.peg.
- H2O + Succinyl-CoA + 2,3,4,5-Tetrahydrodipicolinate → CoA + N-Succinyl-2-L-amino-6-oxoheptanedioate in the cytosol. tetrahydrodipicolinate succinylase (EC 2.3.1.117), encoded by 903922.3.751.peg.
- 2-Oxoglutarate + N-Succinyl-LL-2,6-diaminoheptanedioate ⇌ L-glutamate + N-Succinyl-2-L-amino-6-oxoheptanedioate in the cytosol. succinyldiaminopimelate transaminase (EC 2.6.1.17), encoded by 903922.3.620_10.peg.
- 2-Oxoglutarate + N6-Acetyl-LL-2,6-diaminoheptanedioate ⇌ N Acetyl L 2 amino 6 oxopimelate + L-glutamate in the cytosol. Acetyl-L,L-diaminopimelate aminotransferase (EC 2.6.1.-), encoded by 903922.3.1574.peg or 903922.3.2503.peg or 903922.3.734.peg.
- H2O + N6-Acetyl-LL-2,6-diaminoheptanedioate ⇌ LL-2,6-Diaminoheptanedioate + Acetate in the cytosol. N-acetyl-L,L-diaminopimelate deacetylase (EC 3.5.1.47), encoded by 903922.3.690_17.peg.
- LL-2,6-Diaminoheptanedioate ⇌ meso-2,6-Diaminoheptanedioate in the cytosol. diaminopimelate epimerase (EC 5.1.1.7), encoded by ACINNAV2_RS08485.
- meso-2,6-Diaminoheptanedioate + H+ → CO2 + L-lysine in the cytosol. diaminopimelate decarboxylase (EC 4.1.1.20), encoded by 903922.3.1123_22.peg or 903922.3.2205_22.peg or 903922.3.3591_21.peg.
- L-lysine ⇌ (3S)-3,6-Diaminohexanoate in the cytosol. Lysine 2,3-aminomutase (EC 5.4.3.2), encoded by ACINNAV2_RS09340.
- H2O + N-Succinyl-LL-2,6-diaminoheptanedioate → LL-2,6-Diaminoheptanedioate + Succinate in the cytosol. succinyl-diaminopimelate desuccinylase (EC 3.5.1.18), encoded by 903922.3.3088.peg.

Genes: 903922.3.1292.peg, 903922.3.1315.peg, 903922.3.1990.peg, 903922.3.3489.peg, 903922.3.1574.peg, 903922.3.2503.peg, 903922.3.734.peg, 903922.3.690_17.peg, 903922.3.1123_22.peg, 903922.3.2205_22.peg, 903922.3.3591_21.peg, ACINNAV2_RS08485, ACINNAV2_RS09340, 903922.3.3088.peg, 903922.3.620_10.peg, 903922.3.751.peg